bg11-EX_photon_e:95.61-ethylene_28Context_Model (extrevaro/e-merlin): Alanine and Aspartate Metabolism
Organism: an organism or community that the file does not name
4 reactions and 5 genes.
The model file names no subsystems; reactions are grouped by the subsystem or pathway that their identifiers have in BiGG, VMH, KEGG or MetaCyc, so a group may be only a fragment of its pathway.

1. Alanine racemase, EC 5.1.1.1
   L-Alanine <=> D-Alanine  (cytosol)
   Genes: SGL_RS15085

2. L-asparaginase, EC 3.5.1.1, 3.5.1.38, 3.5.5.4
   H2O + L-Asparagine => L-Aspartate + Ammonium  (cytosol)
   Genes: SGL_RS11775 or SGL_RS15655

3. Asparagine synthase (glutamine-hydrolysing), EC 6.3.5.4
   H2O + ATP C10H12N5O13P3 + L-Aspartate + L-Glutamine => H+ + Diphosphate + L-Glutamate + AMP C10H12N5O7P + L-Asparagine  (cytosol)

4. Aspartate transaminase, EC 2.6.1.1
   L-Aspartate + 2-Oxoglutarate <=> L-Glutamate + Oxaloacetate  (cytosol)
   Genes: SGL_RS13785 or SGL_RS16530